Metabolic pathways - Ovis aries (sheep) (part 1 of 15)
KEGG pathway oas01100
Organism: Ovis aries (sheep) (Eukaryotes > Animals > Mammals > Artiodactyla)
The steps and any description are KEGG's general ones. This genome's genes are matched to them by orthology.
Class: Pathway map

Fatty acid biosynthesis, elongation (module M00083, complete in this genome)
1. Acetyl-[acyl-carrier protein] + Malonyl-[acyl-carrier protein] <=> Acetoacetyl-[acp]. Acetyl-[acyl-carrier protein] + Malonyl-[acyl-carrier protein] <=> Acetoacetyl-[acp] + CO2 + Acyl-carrier protein (R04355, EC 2.3.1.179, 2.3.1.85). Catalysed by fatty acid synthase, animal type: FASN (100170327); 3-oxoacyl-[acyl-carrier-protein] synthase II: OXSM (101121911).
2. Acetoacetyl-[acp] <=> (3R)-3-Hydroxybutanoyl-[acyl-carrier protein]. (3R)-3-Hydroxybutanoyl-[acyl-carrier protein] + NADP+ <=> Acetoacetyl-[acp] + NADPH + H+ (R04533, EC 2.3.1.85, 1.1.1.-). Catalysed by fatty acid synthase, animal type: FASN; carbonyl reductase 4 / 3-oxoacyl-[acyl-carrier protein] reductase beta subunit: 101111166, CBR4 (101122167).
3. (3R)-3-Hydroxybutanoyl-[acyl-carrier protein] <=> But-2-enoyl-[acyl-carrier protein]. (3R)-3-Hydroxybutanoyl-[acyl-carrier protein] <=> But-2-enoyl-[acyl-carrier protein] + H2O (R04428, EC 2.3.1.85, 4.2.1.-). Catalysed by fatty acid synthase, animal type: FASN; 3-hydroxyacyl-thioester dehydratase, animal type: HTD2 (101122389).
4. But-2-enoyl-[acyl-carrier protein] <=> Butyryl-[acp]. Butyryl-[acp] + NADP+ <=> But-2-enoyl-[acyl-carrier protein] + NADPH + H+ (R04430, EC 2.3.1.85, 1.3.1.-). Catalysed by fatty acid synthase, animal type: FASN; mitochondrial enoyl-[acyl-carrier protein] reductase / trans-2-enoyl-CoA reductase: MECR (101121831).
5. Butyryl-[acp] + Malonyl-[acyl-carrier protein] <=> 3-Oxohexanoyl-[acp]. Butyryl-[acp] + Malonyl-[acyl-carrier protein] <=> 3-Oxohexanoyl-[acp] + CO2 + Acyl-carrier protein (R04952, EC 2.3.1.179, 2.3.1.85). Catalysed by fatty acid synthase, animal type: FASN; 3-oxoacyl-[acyl-carrier-protein] synthase II: OXSM.
6. 3-Oxohexanoyl-[acp] <=> (3R)-3-Hydroxyhexanoyl-[acyl-carrier protein]. (3R)-3-Hydroxyhexanoyl-[acyl-carrier protein] + NADP+ <=> 3-Oxohexanoyl-[acp] + NADPH + H+ (R04953, EC 2.3.1.85, 1.1.1.-). Catalysed by fatty acid synthase, animal type: FASN; carbonyl reductase 4 / 3-oxoacyl-[acyl-carrier protein] reductase beta subunit: 101111166, CBR4.
7. (3R)-3-Hydroxyhexanoyl-[acyl-carrier protein] <=> trans-Hex-2-enoyl-[acp]. (3R)-3-Hydroxyhexanoyl-[acyl-carrier protein] <=> trans-Hex-2-enoyl-[acp] + H2O (R04954, EC 2.3.1.85, 4.2.1.-). Catalysed by fatty acid synthase, animal type: FASN; 3-hydroxyacyl-thioester dehydratase, animal type: HTD2.
8. trans-Hex-2-enoyl-[acp] <=> Hexanoyl-[acp]. Hexanoyl-[acp] + NADP+ <=> trans-Hex-2-enoyl-[acp] + NADPH + H+ (R04956, EC 2.3.1.85, 1.3.1.-). Catalysed by fatty acid synthase, animal type: FASN; mitochondrial enoyl-[acyl-carrier protein] reductase / trans-2-enoyl-CoA reductase: MECR.
9. Hexanoyl-[acp] + Malonyl-[acyl-carrier protein] <=> 3-Oxooctanoyl-[acp]. Hexanoyl-[acp] + Malonyl-[acyl-carrier protein] <=> 3-Oxooctanoyl-[acp] + CO2 + Acyl-carrier protein (R04957, EC 2.3.1.179, 2.3.1.85). Catalysed by fatty acid synthase, animal type: FASN; 3-oxoacyl-[acyl-carrier-protein] synthase II: OXSM.
10. 3-Oxooctanoyl-[acp] <=> (3R)-3-Hydroxyoctanoyl-[acyl-carrier protein]. (3R)-3-Hydroxyoctanoyl-[acyl-carrier protein] + NADP+ <=> 3-Oxooctanoyl-[acp] + NADPH + H+ (R04536, EC 2.3.1.85, 1.1.1.-). Catalysed by fatty acid synthase, animal type: FASN; carbonyl reductase 4 / 3-oxoacyl-[acyl-carrier protein] reductase beta subunit: 101111166, CBR4.
11. (3R)-3-Hydroxyoctanoyl-[acyl-carrier protein] <=> trans-Oct-2-enoyl-[acp]. (3R)-3-Hydroxyoctanoyl-[acyl-carrier protein] <=> trans-Oct-2-enoyl-[acp] + H2O (R04537, EC 2.3.1.85, 4.2.1.-). Catalysed by fatty acid synthase, animal type: FASN; 3-hydroxyacyl-thioester dehydratase, animal type: HTD2.
12. trans-Oct-2-enoyl-[acp] <=> Octanoyl-[acp]. Octanoyl-[acp] + NADP+ <=> trans-Oct-2-enoyl-[acp] + NADPH + H+ (R04959, EC 2.3.1.85, 1.3.1.-). Catalysed by fatty acid synthase, animal type: FASN; mitochondrial enoyl-[acyl-carrier protein] reductase / trans-2-enoyl-CoA reductase: MECR.
13. Octanoyl-[acp] + Malonyl-[acyl-carrier protein] <=> 3-Oxodecanoyl-[acp]. Octanoyl-[acp] + Malonyl-[acyl-carrier protein] <=> 3-Oxodecanoyl-[acp] + CO2 + Acyl-carrier protein (R04960, EC 2.3.1.179, 2.3.1.85). Catalysed by fatty acid synthase, animal type: FASN; 3-oxoacyl-[acyl-carrier-protein] synthase II: OXSM.
14. 3-Oxodecanoyl-[acp] <=> (3R)-3-Hydroxydecanoyl-[acyl-carrier protein]. (3R)-3-Hydroxydecanoyl-[acyl-carrier protein] + NADP+ <=> 3-Oxodecanoyl-[acp] + NADPH (R04534, EC 2.3.1.85, 1.1.1.-). Catalysed by fatty acid synthase, animal type: FASN; carbonyl reductase 4 / 3-oxoacyl-[acyl-carrier protein] reductase beta subunit: 101111166, CBR4.
15. (3R)-3-Hydroxydecanoyl-[acyl-carrier protein] <=> trans-Dec-2-enoyl-[acp]. (3R)-3-Hydroxydecanoyl-[acyl-carrier protein] <=> trans-Dec-2-enoyl-[acp] + H2O (R04535, EC 2.3.1.85, 4.2.1.-). Catalysed by fatty acid synthase, animal type: FASN; 3-hydroxyacyl-thioester dehydratase, animal type: HTD2.
16. trans-Dec-2-enoyl-[acp] <=> Decanoyl-[acp]. Decanoyl-[acp] + NADP+ <=> trans-Dec-2-enoyl-[acp] + NADPH + H+ (R04962, EC 2.3.1.85, 1.3.1.-). Catalysed by fatty acid synthase, animal type: FASN; mitochondrial enoyl-[acyl-carrier protein] reductase / trans-2-enoyl-CoA reductase: MECR.
17. Decanoyl-[acp] + Malonyl-[acyl-carrier protein] <=> 3-Oxododecanoyl-[acp]. Decanoyl-[acp] + Malonyl-[acyl-carrier protein] <=> 3-Oxododecanoyl-[acp] + CO2 + Acyl-carrier protein (R04963, EC 2.3.1.179, 2.3.1.85). Catalysed by fatty acid synthase, animal type: FASN; 3-oxoacyl-[acyl-carrier-protein] synthase II: OXSM.
18. 3-Oxododecanoyl-[acp] <=> (3R)-3-Hydroxydodecanoyl-[acyl-carrier protein]. (3R)-3-Hydroxydodecanoyl-[acyl-carrier protein] + NADP+ <=> 3-Oxododecanoyl-[acp] + NADPH + H+ (R04964, EC 2.3.1.85, 1.1.1.-). Catalysed by fatty acid synthase, animal type: FASN; carbonyl reductase 4 / 3-oxoacyl-[acyl-carrier protein] reductase beta subunit: 101111166, CBR4.
19. (3R)-3-Hydroxydodecanoyl-[acyl-carrier protein] <=> trans-Dodec-2-enoyl-[acp]. (3R)-3-Hydroxydodecanoyl-[acyl-carrier protein] <=> trans-Dodec-2-enoyl-[acp] + H2O (R04965, EC 2.3.1.85, 4.2.1.-). Catalysed by fatty acid synthase, animal type: FASN; 3-hydroxyacyl-thioester dehydratase, animal type: HTD2.
20. trans-Dodec-2-enoyl-[acp] <=> Dodecanoyl-[acyl-carrier protein]. Dodecanoyl-[acyl-carrier protein] + NADP+ <=> trans-Dodec-2-enoyl-[acp] + NADPH + H+ (R04725, EC 2.3.1.85, 1.3.1.-). Catalysed by fatty acid synthase, animal type: FASN; mitochondrial enoyl-[acyl-carrier protein] reductase / trans-2-enoyl-CoA reductase: MECR.
21. Dodecanoyl-[acyl-carrier protein] + Malonyl-[acyl-carrier protein] <=> 3-Oxotetradecanoyl-[acp]. Dodecanoyl-[acyl-carrier protein] + Malonyl-[acyl-carrier protein] <=> 3-Oxotetradecanoyl-[acp] + CO2 + Acyl-carrier protein (R04726, EC 2.3.1.179, 2.3.1.85). Catalysed by fatty acid synthase, animal type: FASN; 3-oxoacyl-[acyl-carrier-protein] synthase II: OXSM.
22. 3-Oxotetradecanoyl-[acp] <=> (3R)-3-Hydroxytetradecanoyl-[acyl-carrier protein]. (3R)-3-Hydroxytetradecanoyl-[acyl-carrier protein] + NADP+ <=> 3-Oxotetradecanoyl-[acp] + NADPH + H+ (R04566, EC 2.3.1.85, 1.1.1.-). Catalysed by fatty acid synthase, animal type: FASN; carbonyl reductase 4 / 3-oxoacyl-[acyl-carrier protein] reductase beta subunit: 101111166, CBR4.
23. (3R)-3-Hydroxytetradecanoyl-[acyl-carrier protein] <=> trans-Tetradec-2-enoyl-[acp]. (3R)-3-Hydroxytetradecanoyl-[acyl-carrier protein] <=> trans-Tetradec-2-enoyl-[acp] + H2O (R04568, EC 2.3.1.85, 4.2.1.-). Catalysed by fatty acid synthase, animal type: FASN; 3-hydroxyacyl-thioester dehydratase, animal type: HTD2.
24. trans-Tetradec-2-enoyl-[acp] <=> Tetradecanoyl-[acp]. Tetradecanoyl-[acp] + NADP+ <=> trans-Tetradec-2-enoyl-[acp] + NADPH + H+ (R04967, EC 2.3.1.85, 1.3.1.-). Catalysed by fatty acid synthase, animal type: FASN; mitochondrial enoyl-[acyl-carrier protein] reductase / trans-2-enoyl-CoA reductase: MECR.
25. Tetradecanoyl-[acp] + Malonyl-[acyl-carrier protein] <=> 3-Oxohexadecanoyl-[acp]. Tetradecanoyl-[acp] + Malonyl-[acyl-carrier protein] <=> 3-Oxohexadecanoyl-[acp] + CO2 + Acyl-carrier protein (R04968, EC 2.3.1.179, 2.3.1.85). Catalysed by fatty acid synthase, animal type: FASN; 3-oxoacyl-[acyl-carrier-protein] synthase II: OXSM.
26. 3-Oxohexadecanoyl-[acp] <=> (3R)-3-Hydroxypalmitoyl-[acyl-carrier protein]. (3R)-3-Hydroxypalmitoyl-[acyl-carrier protein] + NADP+ <=> 3-Oxohexadecanoyl-[acp] + NADPH + H+ (R04543, EC 2.3.1.85, 1.1.1.-). Catalysed by fatty acid synthase, animal type: FASN; carbonyl reductase 4 / 3-oxoacyl-[acyl-carrier protein] reductase beta subunit: 101111166, CBR4.
27. (3R)-3-Hydroxypalmitoyl-[acyl-carrier protein] <=> trans-Hexadec-2-enoyl-[acp]. (3R)-3-Hydroxypalmitoyl-[acyl-carrier protein] <=> trans-Hexadec-2-enoyl-[acp] + H2O (R04544, EC 2.3.1.85, 4.2.1.-). Catalysed by fatty acid synthase, animal type: FASN; 3-hydroxyacyl-thioester dehydratase, animal type: HTD2.
28. trans-Hexadec-2-enoyl-[acp] <=> Hexadecanoyl-[acp]. Hexadecanoyl-[acp] + NADP+ <=> trans-Hexadec-2-enoyl-[acp] + NADPH + H+ (R04970, EC 2.3.1.85, 1.3.1.-). Catalysed by fatty acid synthase, animal type: FASN; mitochondrial enoyl-[acyl-carrier protein] reductase / trans-2-enoyl-CoA reductase: MECR.

beta-Oxidation (module M00087, complete in this genome)
1. Palmitoyl-CoA <=> trans-Hexadec-2-enoyl-CoA. Palmitoyl-CoA + FAD <=> trans-Hexadec-2-enoyl-CoA + FADH2 (R01279, EC 1.3.3.6, 1.3.8.7, 1.3.8.8, 1.3.8.9). Catalysed by acyl-CoA oxidase: ACOX1 (101118626), ACOX3 (101119642); acyl-CoA dehydrogenase: ACADM (114116805); long-chain-acyl-CoA dehydrogenase: ACADL (101123271); very long chain acyl-CoA dehydrogenase: ACADVL (101117173).
2. trans-Hexadec-2-enoyl-CoA <=> (S)-3-Hydroxyhexadecanoyl-CoA. (S)-3-Hydroxyhexadecanoyl-CoA <=> trans-Hexadec-2-enoyl-CoA + H2O (R04738, EC 4.2.1.17). Catalysed by enoyl-CoA hydratase: ECHS1 (101112867); enoyl-CoA hydratase / 3-hydroxyacyl-CoA dehydrogenase / 3,2-trans-enoyl-CoA isomerase: EHHADH (101117635); enoyl-CoA hydratase / long-chain 3-hydroxyacyl-CoA dehydrogenase: HADHA (100192316).
3. (S)-3-Hydroxyhexadecanoyl-CoA <=> 3-Oxopalmitoyl-CoA. (S)-3-Hydroxyhexadecanoyl-CoA + NAD+ <=> 3-Oxopalmitoyl-CoA + NADH + H+ (R04737, EC 1.1.1.211, 1.1.1.35). Catalysed by 3-hydroxyacyl-CoA dehydrogenase: HADH (101122862); enoyl-CoA hydratase / 3-hydroxyacyl-CoA dehydrogenase / 3,2-trans-enoyl-CoA isomerase: EHHADH; enoyl-CoA hydratase / long-chain 3-hydroxyacyl-CoA dehydrogenase: HADHA.
4. 3-Oxopalmitoyl-CoA <=> Tetradecanoyl-CoA + Acetyl-CoA. Tetradecanoyl-CoA + Acetyl-CoA <=> CoA + 3-Oxopalmitoyl-CoA (R03991, EC 2.3.1.16). Catalysed by acetyl-CoA acyltransferase 2: ACAA2 (101111925); acetyl-CoA acyltransferase: HADHB (101109685); acetyl-CoA acyltransferase 1: ACAA1 (101110625).
5. Tetradecanoyl-CoA <=> trans-Tetradec-2-enoyl-CoA. Tetradecanoyl-CoA + FAD <=> trans-Tetradec-2-enoyl-CoA + FADH2 (R03990, EC 1.3.3.6, 1.3.8.7, 1.3.8.8, 1.3.8.9). Catalysed by acyl-CoA oxidase: ACOX1, ACOX3; acyl-CoA dehydrogenase: ACADM; long-chain-acyl-CoA dehydrogenase: ACADL; very long chain acyl-CoA dehydrogenase: ACADVL.
6. trans-Tetradec-2-enoyl-CoA <=> (S)-3-Hydroxytetradecanoyl-CoA. (S)-3-Hydroxytetradecanoyl-CoA <=> trans-Tetradec-2-enoyl-CoA + H2O (R04740, EC 4.2.1.17). Catalysed by enoyl-CoA hydratase: ECHS1; enoyl-CoA hydratase / 3-hydroxyacyl-CoA dehydrogenase / 3,2-trans-enoyl-CoA isomerase: EHHADH; enoyl-CoA hydratase / long-chain 3-hydroxyacyl-CoA dehydrogenase: HADHA.
7. (S)-3-Hydroxytetradecanoyl-CoA <=> 3-Oxotetradecanoyl-CoA. (S)-3-Hydroxytetradecanoyl-CoA + NAD+ <=> 3-Oxotetradecanoyl-CoA + NADH (R04739, EC 1.1.1.211, 1.1.1.35). Catalysed by 3-hydroxyacyl-CoA dehydrogenase: HADH; enoyl-CoA hydratase / 3-hydroxyacyl-CoA dehydrogenase / 3,2-trans-enoyl-CoA isomerase: EHHADH; enoyl-CoA hydratase / long-chain 3-hydroxyacyl-CoA dehydrogenase: HADHA.
8. 3-Oxotetradecanoyl-CoA <=> Lauroyl-CoA + Acetyl-CoA. Lauroyl-CoA + Acetyl-CoA <=> CoA + 3-Oxotetradecanoyl-CoA (R03858, EC 2.3.1.16). Catalysed by acetyl-CoA acyltransferase 2: ACAA2; acetyl-CoA acyltransferase: HADHB; acetyl-CoA acyltransferase 1: ACAA1.
9. Lauroyl-CoA <=> 2-trans-Dodecenoyl-CoA. Lauroyl-CoA + FAD <=> 2-trans-Dodecenoyl-CoA + FADH2 (R03857, EC 1.3.3.6, 1.3.8.7, 1.3.8.8). Catalysed by acyl-CoA oxidase: ACOX1, ACOX3; acyl-CoA dehydrogenase: ACADM; long-chain-acyl-CoA dehydrogenase: ACADL.
10. 2-trans-Dodecenoyl-CoA <=> (S)-3-Hydroxydodecanoyl-CoA. (S)-3-Hydroxydodecanoyl-CoA <=> 2-trans-Dodecenoyl-CoA + H2O (R04170, EC 4.2.1.17). Catalysed by enoyl-CoA hydratase: ECHS1; enoyl-CoA hydratase / 3-hydroxyacyl-CoA dehydrogenase / 3,2-trans-enoyl-CoA isomerase: EHHADH; enoyl-CoA hydratase / long-chain 3-hydroxyacyl-CoA dehydrogenase: HADHA.
11. (S)-3-Hydroxydodecanoyl-CoA <=> 3-Oxododecanoyl-CoA. (S)-3-Hydroxydodecanoyl-CoA + NAD+ <=> 3-Oxododecanoyl-CoA + NADH + H+ (R04741, EC 1.1.1.211, 1.1.1.35). Catalysed by 3-hydroxyacyl-CoA dehydrogenase: HADH; enoyl-CoA hydratase / 3-hydroxyacyl-CoA dehydrogenase / 3,2-trans-enoyl-CoA isomerase: EHHADH; enoyl-CoA hydratase / long-chain 3-hydroxyacyl-CoA dehydrogenase: HADHA.
12. 3-Oxododecanoyl-CoA <=> Decanoyl-CoA + Acetyl-CoA. Decanoyl-CoA + Acetyl-CoA <=> CoA + 3-Oxododecanoyl-CoA (R04742, EC 2.3.1.16). Catalysed by acetyl-CoA acyltransferase 2: ACAA2; acetyl-CoA acyltransferase: HADHB; acetyl-CoA acyltransferase 1: ACAA1.
13. Decanoyl-CoA <=> trans-Dec-2-enoyl-CoA. Decanoyl-CoA + FAD <=> trans-Dec-2-enoyl-CoA + FADH2 (R04754, EC 1.3.3.6, 1.3.8.7, 1.3.8.8). Catalysed by acyl-CoA oxidase: ACOX1, ACOX3; acyl-CoA dehydrogenase: ACADM; long-chain-acyl-CoA dehydrogenase: ACADL.
14. trans-Dec-2-enoyl-CoA <=> (S)-Hydroxydecanoyl-CoA. (S)-Hydroxydecanoyl-CoA <=> trans-Dec-2-enoyl-CoA + H2O (R04744, EC 4.2.1.17). Catalysed by enoyl-CoA hydratase: ECHS1; enoyl-CoA hydratase / 3-hydroxyacyl-CoA dehydrogenase / 3,2-trans-enoyl-CoA isomerase: EHHADH; enoyl-CoA hydratase / long-chain 3-hydroxyacyl-CoA dehydrogenase: HADHA.
15. (S)-Hydroxydecanoyl-CoA <=> 3-Oxodecanoyl-CoA. (S)-Hydroxydecanoyl-CoA + NAD+ <=> 3-Oxodecanoyl-CoA + NADH + H+ (R04743, EC 1.1.1.211, 1.1.1.35). Catalysed by 3-hydroxyacyl-CoA dehydrogenase: HADH; enoyl-CoA hydratase / 3-hydroxyacyl-CoA dehydrogenase / 3,2-trans-enoyl-CoA isomerase: EHHADH; enoyl-CoA hydratase / long-chain 3-hydroxyacyl-CoA dehydrogenase: HADHA.
16. 3-Oxodecanoyl-CoA <=> Octanoyl-CoA + Acetyl-CoA. Octanoyl-CoA + Acetyl-CoA <=> CoA + 3-Oxodecanoyl-CoA (R03778, EC 2.3.1.16). Catalysed by acetyl-CoA acyltransferase 2: ACAA2; acetyl-CoA acyltransferase: HADHB; acetyl-CoA acyltransferase 1: ACAA1.
17. Octanoyl-CoA <=> trans-Oct-2-enoyl-CoA. Octanoyl-CoA + FAD <=> trans-Oct-2-enoyl-CoA + FADH2 (R03777, EC 1.3.3.6, 1.3.8.7, 1.3.8.8). Catalysed by acyl-CoA oxidase: ACOX1, ACOX3; acyl-CoA dehydrogenase: ACADM; long-chain-acyl-CoA dehydrogenase: ACADL.
18. trans-Oct-2-enoyl-CoA <=> (S)-3-Hydroxyoctanoyl-CoA. (S)-3-Hydroxyoctanoyl-CoA <=> trans-Oct-2-enoyl-CoA + H2O (R04746, EC 4.2.1.17). Catalysed by enoyl-CoA hydratase: ECHS1; enoyl-CoA hydratase / 3-hydroxyacyl-CoA dehydrogenase / 3,2-trans-enoyl-CoA isomerase: EHHADH; enoyl-CoA hydratase / long-chain 3-hydroxyacyl-CoA dehydrogenase: HADHA.
19. (S)-3-Hydroxyoctanoyl-CoA <=> 3-Oxooctanoyl-CoA. (S)-3-Hydroxyoctanoyl-CoA + NAD+ <=> 3-Oxooctanoyl-CoA + NADH + H+ (R04745, EC 1.1.1.211, 1.1.1.35). Catalysed by 3-hydroxyacyl-CoA dehydrogenase: HADH; enoyl-CoA hydratase / 3-hydroxyacyl-CoA dehydrogenase / 3,2-trans-enoyl-CoA isomerase: EHHADH; enoyl-CoA hydratase / long-chain 3-hydroxyacyl-CoA dehydrogenase: HADHA.
20. 3-Oxooctanoyl-CoA <=> Hexanoyl-CoA + Acetyl-CoA. Hexanoyl-CoA + Acetyl-CoA <=> CoA + 3-Oxooctanoyl-CoA (R04747, EC 2.3.1.16). Catalysed by acetyl-CoA acyltransferase 2: ACAA2; acetyl-CoA acyltransferase: HADHB; acetyl-CoA acyltransferase 1: ACAA1.
21. Hexanoyl-CoA <=> trans-Hex-2-enoyl-CoA. Hexanoyl-CoA + FAD <=> trans-Hex-2-enoyl-CoA + FADH2 (R04751, EC 1.3.3.6, 1.3.8.1, 1.3.8.5, 1.3.8.7, 1.3.8.8). Catalysed by acyl-CoA oxidase: ACOX1, ACOX3; butyryl-CoA dehydrogenase: ACADS (101119850); acyl-CoA dehydrogenase: ACADM; long-chain-acyl-CoA dehydrogenase: ACADL; short-chain 2-methylacyl-CoA dehydrogenase: ACADSB (101102606).
22. trans-Hex-2-enoyl-CoA <=> (S)-Hydroxyhexanoyl-CoA. (S)-Hydroxyhexanoyl-CoA <=> trans-Hex-2-enoyl-CoA + H2O (R04749, EC 4.2.1.17). Catalysed by enoyl-CoA hydratase: ECHS1; enoyl-CoA hydratase / 3-hydroxyacyl-CoA dehydrogenase / 3,2-trans-enoyl-CoA isomerase: EHHADH; enoyl-CoA hydratase / long-chain 3-hydroxyacyl-CoA dehydrogenase: HADHA.
23. (S)-Hydroxyhexanoyl-CoA <=> 3-Oxohexanoyl-CoA. (S)-Hydroxyhexanoyl-CoA + NAD+ <=> 3-Oxohexanoyl-CoA + NADH + H+ (R04748, EC 1.1.1.211, 1.1.1.35). Catalysed by 3-hydroxyacyl-CoA dehydrogenase: HADH; enoyl-CoA hydratase / 3-hydroxyacyl-CoA dehydrogenase / 3,2-trans-enoyl-CoA isomerase: EHHADH; enoyl-CoA hydratase / long-chain 3-hydroxyacyl-CoA dehydrogenase: HADHA.
24. 3-Oxohexanoyl-CoA <=> Butanoyl-CoA + Acetyl-CoA. Acetyl-CoA + Butanoyl-CoA <=> CoA + 3-Oxohexanoyl-CoA (R01177, EC 2.3.1.16, 2.3.1.9). Catalysed by acetyl-CoA C-acetyltransferase: ACAT1 (101104601), ACAT2 (101111975); acetyl-CoA acyltransferase 2: ACAA2; acetyl-CoA acyltransferase: HADHB; acetyl-CoA acyltransferase 1: ACAA1.
25. Butanoyl-CoA <=> Crotonoyl-CoA. Butanoyl-CoA + FAD <=> FADH2 + Crotonoyl-CoA (R01175, EC 1.3.3.6, 1.3.8.1, 1.3.8.7). Catalysed by acyl-CoA oxidase: ACOX1, ACOX3; butyryl-CoA dehydrogenase: ACADS; acyl-CoA dehydrogenase: ACADM; short-chain 2-methylacyl-CoA dehydrogenase: ACADSB.
26. Crotonoyl-CoA <=> (S)-3-Hydroxybutanoyl-CoA. (S)-3-Hydroxybutanoyl-CoA <=> Crotonoyl-CoA + H2O (R03026, EC 4.2.1.17). Catalysed by enoyl-CoA hydratase: ECHS1; enoyl-CoA hydratase / 3-hydroxyacyl-CoA dehydrogenase / 3,2-trans-enoyl-CoA isomerase: EHHADH; enoyl-CoA hydratase / long-chain 3-hydroxyacyl-CoA dehydrogenase: HADHA.
27. (S)-3-Hydroxybutanoyl-CoA <=> Acetoacetyl-CoA. (S)-3-Hydroxybutanoyl-CoA + NAD+ <=> Acetoacetyl-CoA + NADH + H+ (R01975, EC 1.1.1.35). Catalysed by 3-hydroxyacyl-CoA dehydrogenase: HADH; enoyl-CoA hydratase / 3-hydroxyacyl-CoA dehydrogenase / 3,2-trans-enoyl-CoA isomerase: EHHADH.
28. Acetoacetyl-CoA <=> Acetyl-CoA. 2 Acetyl-CoA <=> CoA + Acetoacetyl-CoA (R00238, EC 2.3.1.16, 2.3.1.9). Catalysed by acetyl-CoA C-acetyltransferase: ACAT1, ACAT2; acetyl-CoA acyltransferase 2: ACAA2; acetyl-CoA acyltransferase: HADHB; acetyl-CoA acyltransferase 1: ACAA1.

Fatty acid elongation in mitochondria (module M00085, complete in this genome)
1. Acyl-CoA + Acetyl-CoA => 3-Oxoacyl-CoA. Acyl-CoA + Acetyl-CoA <=> CoA + 3-Oxoacyl-CoA (R00391, EC 2.3.1.16). Catalysed by acetyl-CoA acyltransferase 2: ACAA2; acetyl-CoA acyltransferase: HADHB.
2. 3-Oxoacyl-CoA => (3S)-3-Hydroxyacyl-CoA. (3S)-3-Hydroxyacyl-CoA + NAD+ <=> 3-Oxoacyl-CoA + NADH + H+ (R01778, EC 1.1.1.211, 1.1.1.35). Catalysed by 3-hydroxyacyl-CoA dehydrogenase: HADH; enoyl-CoA hydratase / long-chain 3-hydroxyacyl-CoA dehydrogenase: HADHA.
3. (3S)-3-Hydroxyacyl-CoA => trans-2,3-Dehydroacyl-CoA. (3S)-3-Hydroxyacyl-CoA <=> trans-2,3-Dehydroacyl-CoA + H2O (R02685, EC 4.2.1.17). Catalysed by enoyl-CoA hydratase: ECHS1; enoyl-CoA hydratase / long-chain 3-hydroxyacyl-CoA dehydrogenase: HADHA.
4. trans-2,3-Dehydroacyl-CoA => Acyl-CoA. Acyl-CoA + NADP+ <=> trans-2,3-Dehydroacyl-CoA + NADPH + H+ (R07162, EC 1.3.1.38). Catalysed by mitochondrial enoyl-[acyl-carrier protein] reductase / trans-2-enoyl-CoA reductase: MECR.
5. From the substrate of step 1: Butanoyl-CoA + Acetyl-CoA <=> 3-Oxohexanoyl-CoA. Reaction R01177 (ACAT1, ACAT2, ACAA2, HADHB, ACAA1), as in step 24 of module M00087.
6. 3-Oxohexanoyl-CoA <=> (S)-Hydroxyhexanoyl-CoA. Reaction R04748 (HADH, EHHADH, HADHA), as in step 23 of module M00087.
7. (S)-Hydroxyhexanoyl-CoA <=> trans-Hex-2-enoyl-CoA. Reaction R04749 (ECHS1, EHHADH, HADHA), as in step 22 of module M00087.
8. trans-Hex-2-enoyl-CoA <=> Hexanoyl-CoA. trans-Hex-2-enoyl-CoA + NADPH + H+ <=> Hexanoyl-CoA + NADP+ (R06985, EC 1.3.1.38). Catalysed by mitochondrial enoyl-[acyl-carrier protein] reductase / trans-2-enoyl-CoA reductase: MECR.
9. Hexanoyl-CoA + Acetyl-CoA <=> 3-Oxooctanoyl-CoA. Reaction R04747 (ACAA2, HADHB, ACAA1), as in step 20 of module M00087.
10. 3-Oxooctanoyl-CoA <=> (S)-3-Hydroxyoctanoyl-CoA. Reaction R04745 (HADH, EHHADH, HADHA), as in step 19 of module M00087.
11. (S)-3-Hydroxyoctanoyl-CoA <=> trans-Oct-2-enoyl-CoA. Reaction R04746 (ECHS1, EHHADH, HADHA), as in step 18 of module M00087.
12. trans-Oct-2-enoyl-CoA <=> Octanoyl-CoA. Octanoyl-CoA + NADP+ <=> trans-Oct-2-enoyl-CoA + NADPH + H+ (R03776, EC 1.3.1.38). Catalysed by mitochondrial enoyl-[acyl-carrier protein] reductase / trans-2-enoyl-CoA reductase: MECR.
13. Octanoyl-CoA + Acetyl-CoA <=> 3-Oxodecanoyl-CoA. Reaction R03778 (ACAA2, HADHB, ACAA1), as in step 16 of module M00087.
14. 3-Oxodecanoyl-CoA <=> (S)-Hydroxydecanoyl-CoA. Reaction R04743 (HADH, EHHADH, HADHA), as in step 15 of module M00087.
15. (S)-Hydroxydecanoyl-CoA <=> trans-Dec-2-enoyl-CoA. Reaction R04744 (ECHS1, EHHADH, HADHA), as in step 14 of module M00087.
16. trans-Dec-2-enoyl-CoA <=> Decanoyl-CoA. Decanoyl-CoA + NADP+ <=> trans-Dec-2-enoyl-CoA + NADPH + H+ (R04753, EC 1.3.1.38). Catalysed by mitochondrial enoyl-[acyl-carrier protein] reductase / trans-2-enoyl-CoA reductase: MECR.
17. Decanoyl-CoA + Acetyl-CoA <=> 3-Oxododecanoyl-CoA. Reaction R04742 (ACAA2, HADHB, ACAA1), as in step 12 of module M00087.
18. 3-Oxododecanoyl-CoA <=> (S)-3-Hydroxydodecanoyl-CoA. Reaction R04741 (HADH, EHHADH, HADHA), as in step 11 of module M00087.
19. (S)-3-Hydroxydodecanoyl-CoA <=> 2-trans-Dodecenoyl-CoA. Reaction R04170 (ECHS1, EHHADH, HADHA), as in step 10 of module M00087.
20. 2-trans-Dodecenoyl-CoA <=> Lauroyl-CoA. Lauroyl-CoA + NADP+ <=> 2-trans-Dodecenoyl-CoA + NADPH + H+ (R03856, EC 1.3.1.38). Catalysed by mitochondrial enoyl-[acyl-carrier protein] reductase / trans-2-enoyl-CoA reductase: MECR.
21. Lauroyl-CoA + Acetyl-CoA <=> 3-Oxotetradecanoyl-CoA. Reaction R03858 (ACAA2, HADHB, ACAA1), as in step 8 of module M00087.
22. 3-Oxotetradecanoyl-CoA <=> (S)-3-Hydroxytetradecanoyl-CoA. Reaction R04739 (HADH, EHHADH, HADHA), as in step 7 of module M00087.
23. (S)-3-Hydroxytetradecanoyl-CoA <=> trans-Tetradec-2-enoyl-CoA. Reaction R04740 (ECHS1, EHHADH, HADHA), as in step 6 of module M00087.
24. trans-Tetradec-2-enoyl-CoA <=> Tetradecanoyl-CoA. Tetradecanoyl-CoA + NADP+ <=> trans-Tetradec-2-enoyl-CoA + NADPH + H+ (R03989, EC 1.3.1.38). Catalysed by mitochondrial enoyl-[acyl-carrier protein] reductase / trans-2-enoyl-CoA reductase: MECR.
25. Tetradecanoyl-CoA + Acetyl-CoA <=> 3-Oxopalmitoyl-CoA. Reaction R03991 (ACAA2, HADHB, ACAA1), as in step 4 of module M00087.
26. 3-Oxopalmitoyl-CoA <=> (S)-3-Hydroxyhexadecanoyl-CoA. Reaction R04737 (HADH, EHHADH, HADHA), as in step 3 of module M00087.
27. (S)-3-Hydroxyhexadecanoyl-CoA <=> trans-Hexadec-2-enoyl-CoA. Reaction R04738 (ECHS1, EHHADH, HADHA), as in step 2 of module M00087.
28. trans-Hexadec-2-enoyl-CoA <=> Palmitoyl-CoA. Palmitoyl-CoA + NADP+ <=> trans-Hexadec-2-enoyl-CoA + NADPH + H+ (R01278, EC 1.3.1.38). Catalysed by mitochondrial enoyl-[acyl-carrier protein] reductase / trans-2-enoyl-CoA reductase: MECR.

Cholesterol biosynthesis, FPP => cholesterol (module M00101, complete in this genome)
1. trans,trans-Farnesyl diphosphate <=> Presqualene diphosphate. 2 trans,trans-Farnesyl diphosphate <=> Diphosphate + Presqualene diphosphate (R00702, EC 2.5.1.21). Catalysed by farnesyl-diphosphate farnesyltransferase: FDFT1 (101119109).
2. Presqualene diphosphate <=> Squalene. Presqualene diphosphate + NADPH + H+ <=> Diphosphate + Squalene + NADP+ (R02872, EC 2.5.1.21). Catalysed by farnesyl-diphosphate farnesyltransferase: FDFT1.
3. Squalene <=> (S)-2,3-Epoxysqualene. Squalene + Oxygen + [Reduced NADPH---hemoprotein reductase] <=> (S)-2,3-Epoxysqualene + [Oxidized NADPH---hemoprotein reductase] + H2O (R02874, EC 1.14.14.17). Catalysed by squalene monooxygenase: SQLE (100125351).
4. (S)-2,3-Epoxysqualene <=> Lanosterol (R03199, EC 5.4.99.7). Catalysed by lanosterol synthase: LSS (101106995).
5. Lanosterol <=> 4,4-Dimethyl-5alpha-cholesta-8,14,24-trien-3beta-ol. Lanosterol + 3 [Reduced NADPH---hemoprotein reductase] + 3 Oxygen <=> 4,4-Dimethyl-5alpha-cholesta-8,14,24-trien-3beta-ol + Formate + 3 [Oxidized NADPH---hemoprotein reductase] + 4 H2O (R05640, EC 1.14.14.154). Catalysed by sterol 14alpha-demethylase: 101113583.
6. 4,4-Dimethyl-5alpha-cholesta-8,14,24-trien-3beta-ol <=> 14-Demethyllanosterol. 14-Demethyllanosterol + NADP+ <=> 4,4-Dimethyl-5alpha-cholesta-8,14,24-trien-3beta-ol + NADPH + H+ (R05639, EC 1.3.1.70). Catalysed by Delta14-sterol reductase: TM7SF2 (100037702); Delta14-sterol reductase (lamin-B receptor): LBR (101110348).
7. 14-Demethyllanosterol <=> 4alpha-Methylzymosterol-4-carboxylate. 14-Demethyllanosterol + 6 Ferrocytochrome b5 + 3 Oxygen + 6 H+ <=> 4alpha-Methylzymosterol-4-carboxylate + 6 Ferricytochrome b5 + 4 H2O (R07509, EC 1.14.18.9). Catalysed by methylsterol monooxygenase: MSMO1 (101121628), 105613287.
8. 4alpha-Methylzymosterol-4-carboxylate <=> 3-Keto-4-methylzymosterol. 4alpha-Methylzymosterol-4-carboxylate + NADP+ <=> 3-Keto-4-methylzymosterol + NADPH + H+ + CO2 (R07494, EC 1.1.1.170). Catalysed by sterol-4alpha-carboxylate 3-dehydrogenase (decarboxylating): NSDHL (101112792).
9. 3-Keto-4-methylzymosterol <=> 4alpha-Methylzymosterol. 3-Keto-4-methylzymosterol + NADPH + H+ <=> 4alpha-Methylzymosterol + NADP+ (R07495, EC 1.1.1.270). Catalysed by 17beta-estradiol 17-dehydrogenase / 3beta-hydroxysteroid 3-dehydrogenase: HSD17B7 (101110013).
10. 4alpha-Methylzymosterol <=> 4alpha-Carboxy-5alpha-cholesta-8,24-dien-3beta-ol. 4alpha-Methylzymosterol + 6 Ferrocytochrome b5 + 3 Oxygen + 6 H+ <=> 4alpha-Carboxy-5alpha-cholesta-8,24-dien-3beta-ol + 6 Ferricytochrome b5 + 4 H2O (R12403, EC 1.14.18.9). Catalysed by methylsterol monooxygenase: MSMO1, 105613287.
11. 4alpha-Carboxy-5alpha-cholesta-8,24-dien-3beta-ol <=> Zymosterone. 4alpha-Carboxy-5alpha-cholesta-8,24-dien-3beta-ol + NADP+ <=> Zymosterone + NADPH + H+ + CO2 (R12404, EC 1.1.1.170). Catalysed by sterol-4alpha-carboxylate 3-dehydrogenase (decarboxylating): NSDHL.
12. Zymosterone <=> Zymosterol. Zymosterone + NADPH + H+ <=> Zymosterol + NADP+ (R12405, EC 1.1.1.270). Catalysed by 17beta-estradiol 17-dehydrogenase / 3beta-hydroxysteroid 3-dehydrogenase: HSD17B7.
13. Zymosterol <=> 5alpha-Cholest-8-en-3beta-ol. Zymosterol + NADPH + H+ <=> 5alpha-Cholest-8-en-3beta-ol + NADP+ (R07498, EC 1.3.1.72). Catalysed by Delta24-sterol reductase: DHCR24 (101123162).
14. 5alpha-Cholest-8-en-3beta-ol <=> Lathosterol. Lathosterol <=> 5alpha-Cholest-8-en-3beta-ol (R03353, EC 5.3.3.5). Catalysed by cholestenol Delta-isomerase: 101102976, EBP (101112029).
15. Lathosterol <=> 7-Dehydrocholesterol. Lathosterol + 2 Ferrocytochrome b5 + Oxygen + 2 H+ <=> 7-Dehydrocholesterol + 2 Ferricytochrome b5 + 2 H2O (R07215, EC 1.14.19.20). Catalysed by Delta7-sterol 5-desaturase: 101109313, SC5D (101117697).
16. 7-Dehydrocholesterol <=> Cholesterol. Cholesterol + NAD+ <=> 7-Dehydrocholesterol + NADH + H+ (R01451, EC 1.3.1.21). Catalysed by 7-dehydrocholesterol reductase: DHCR7 (101118320). Alternatively: Cholesterol + NADP+ <=> 7-Dehydrocholesterol + NADPH + H+ (R01456, EC 1.3.1.21). Catalysed by 7-dehydrocholesterol reductase: DHCR7.

N-glycan precursor biosynthesis (module M00055, complete in this genome)
1. Dolichyl phosphate <=> N-Acetyl-D-glucosaminyldiphosphodolichol. UDP-N-acetyl-alpha-D-glucosamine + Dolichyl phosphate <=> UMP + N-Acetyl-D-glucosaminyldiphosphodolichol (R05969, EC 2.7.8.15). Catalysed by UDP-N-acetylglucosamine--dolichyl-phosphate N-acetylglucosaminephosphotransferase: DPAGT1 (101107219).
